One subsystem of Lactobacillus casei LcY (Tjmoutinho/Lactobacillus), a genome-scale metabolic model of Lacticaseibacillus casei LcY: 7 reactions and 6 genes.
The model file names no subsystems; reactions are grouped by the subsystem or pathway that their identifiers have in BiGG, VMH, KEGG or MetaCyc, so a group may be only a fragment of its pathway.

- 2-Oxoglutarate + L-Tyrosine <=> L-Glutamate + p-hydroxyphenylpyruvate in the cytosol. L-Tyrosine:2-oxoglutarate aminotransferase (EC 2.6.1.1, 2.6.1.5, 2.6.1.57), encoded by (1321951_._5_._peg_._1652 or 1321951_._5_._peg_._306) or (1321951_._5_._peg_._2292 or 1321951_._5_._peg_._917) or (1321951_._5_._peg_._1590 or 1321951_._5_._peg_._1600).
- 4-Hydroxybenzoate + Farnesylfarnesylgeraniol => PPi + H+ + 3-Octaprenyl-4-hydroxybenzoate in the cytosol. all-trans-octaprenyl-diphosphate:4-hydroxybenzoate 3-octaprenyltransferase (EC 2.5.1.-, 2.5.1.39), no gene assigned.
- H+ + 3-Octaprenyl-4-hydroxybenzoate => CO2 + 2-Octaprenylphenol in the cytosol. 3-octaprenyl-4-hydroxybenzoate carboxy-lyase (EC 4.1.1.-), no gene assigned.
- S-Adenosyl-L-methionine + 2-Octaprenyl-6-hydroxyphenol => S-Adenosyl-homocysteine + H+ + 2-Octaprenyl-6-methoxyphenol in the cytosol. S-adenosyl-L-methionine:3-(all-trans-octaprenyl)benzene-1,2-diol 2-O-methyltransferase (EC 2.1.1.222), no gene assigned.
- S-Adenosyl-L-methionine + 2-Octaprenyl-6-methoxy-1,4-benzoquinone => S-Adenosyl-homocysteine + H+ + 2-Octaprenyl-3-methyl-6-methoxy-1,4-benzoquinone in the cytosol. rxn03397_c (EC 2.1.1.201), no gene assigned.
- NADPH + O2 + H+ + 2-Octaprenyl-3-methyl-6-methoxy-1,4-benzoquinone => H2O + NADP + 2-Octaprenyl-3-methyl-5-hydroxy-6-methoxy-1,4-benzoquinone in the cytosol. 2-Octaprenyl-3-methyl-6-methoxy-1,4-benzoquinone ,NADPH2:oxygen oxidoreductase (EC 1.14.13.-), no gene assigned.
- S-Adenosyl-L-methionine + 2-Octaprenyl-3-methyl-5-hydroxy-6-methoxy-1,4-benzoquinone => S-Adenosyl-homocysteine + H+ + Ubiquinone-8 in the cytosol. 3-demethylubiquinone-9 3-o-methyltransferase (EC 2.1.1.64), no gene assigned.

Subsystem: Ubiquinone and other terpenoid-quinone biosynthesis